Cofactor and Prosthetic Group Metabolism in an organism or community that the file does not name
Subsystem of 868 (emmaatlls/git_repository_emma), a genome-scale metabolic model of an organism or community that the file does not name. It holds 5 reactions and 11 genes.
The model file names no subsystems; reactions are grouped by the subsystem or pathway that their identifiers have in BiGG, VMH, KEGG or MetaCyc, so a group may be only a fragment of its pathway.

- Nicotinate D-ribonucleoside + Phosphate <-> Nicotinate + Alpha-D-Ribose 1-phosphate + H+ in the cytosol. Nucleotide phosphatase, no gene assigned.
- 4-(1-D-Ribitylamino)-5-aminouracil + 3,4-dihydroxy-2-butanone 4-phosphate -> 6,7-Dimethyl-8-(1-D-ribityl)lumazine + 2 H2O + Phosphate in the cytosol. Riboflavin synthase, encoded by NCJNGA_03422.
- Hydrogen peroxide + Reduced thioredoxin -> 2 H2O + Oxidized thioredoxin in the cytosol. Hydrogen peroxide reductase (thioredoxin) (EC 1.11.1.15, 1.11.1.16), encoded by NCJNGA_00924 or NCJNGA_01797 or (NCJNGA_00430 and NCJNGA_00924) or (NCJNGA_00430 and NCJNGA_01120) or (NCJNGA_00924 and NCJNGA_03749) or (NCJNGA_01120 and NCJNGA_03749) or (NCJNGA_01405 and NCJNGA_04008) or (NCJNGA_03749 and NCJNGA_04008) or (NCJNGA_04008 and NCJNGA_04295) or (NCJNGA_00430 and NCJNGA_01120 and NCJNGA_04243) or (NCJNGA_01120 and NCJNGA_03749 and NCJNGA_04243). MetaNetX MNXR104815.
- N-Lipoyl gcvh-L protein + NAD+ -> N-Lipoyl ADP-ribose gcvh-L protein + Nicotinamide in the cytosol. GcvH-L complex ADP ribosylation, encoded by NCJNGA_05000.
- N-Lipoyl ADP-ribose gcvh-L protein + H2O -> ADPribose + N-Lipoyl gcvh-L protein + H+ in the cytosol. GcvH-L complex reverse ADP ribosylation, no gene assigned.